One subsystem of AGORA2 Enterococcus faecium S658 3, a genome-scale metabolic model of Enterococcus faecium S658 3, version 2.01: 5 reactions and 6 genes.

1. Alanyl Aminopeptidase (Cys-Gly), EC 3.4.11.1, 3.4.11.2, 3.4.11.23, 3.4.13.-, 3.4.13.18
   L-cysteinylglycine + Water → L-cysteine + Glycine  (cytosol)
   Genes: SIS_RS12160 or SIS_RS11920 or SIS_RS12905

2. Gamma-Glutamylcysteine Synthetase, EC 6.3.2.2
   ATP + L-cysteine + L-glutamate → ADP + gamma-L-Glutamyl-L-cysteine + proton + hydrogenphosphate  (cytosol)
   Genes: SIS_RS03795

3. Glutathione Synthetase, EC 6.3.2.3
   ATP + gamma-L-Glutamyl-L-cysteine + Glycine → ADP + Reduced glutathione + proton + hydrogenphosphate  (cytosol)
   Genes: SIS_RS03795

4. Glutathione Peroxidase, EC 1.11.1.9
   2 Reduced glutathione + Hydrogen peroxide → Oxidized glutathione + 2 Water  (cytosol)
   Genes: SIS_RS05310

5. glutathione disulfide reductase, EC 1.8.1.7
   2 Reduced glutathione + Nicotinamide adenine dinucleotide phosphate ⇌ Oxidized glutathione + proton + Nicotinamide adenine dinucleotide phosphate - reduced  (cytosol)
   Genes: SIS_RS14810

Genes: SIS_RS12160, SIS_RS11920, SIS_RS12905, SIS_RS03795, SIS_RS05310, SIS_RS14810

Subsystem: Glutathione metabolism